A KEGG organism pathway
Organism: Corynebacterium pseudotuberculosis 42/02-A (Prokaryotes > Bacteria > Actinomycetota > Corynebacterium)
The steps and any description are KEGG's general ones. This genome's genes are matched to them by orthology.

Genes
  Cp4202_1606: Single-strand binding protein [K03111]
  ssb1 (Cp4202_2023): Single-strand DNA-binding protein [K03111]
  recF (Cp4202_0003): Recombination protein F [K03629]
  recO (Cp4202_1512): DNA repair protein [K03584]
  recR (Cp4202_0144): Recombination protein recR [K06187]
  recA (Cp4202_1239): Recombinase A [K03553]
  polA (Cp4202_0920): DNA polymerase I [K02335; EC 2.7.7.7]
  ruvA (Cp4202_1165): Holliday junction ATP-dependent DNA helicase ruvA [K03550]
  ruvB (Cp4202_1164): Holliday junction ATP-dependent DNA helicase ruvB [K03551; EC 5.6.2.4]
  ruvC (Cp4202_1166): Crossover junction endodeoxyribonuclease ruvC [K01159; EC 3.1.21.10]
  recG (Cp4202_0909): ATP-dependent DNA helicase [K03655; EC 5.6.2.4]
  dnaE (Cp4202_1363): DNA polymerase III subunit alpha [K02337; EC 2.7.7.7]
  dnaN (Cp4202_0002): DNA polymerase III subunit beta [K02338; EC 2.7.7.7]
  dnaX (Cp4202_0142): DNA polymerase III subunit gamma/tau [K02343; EC 2.7.7.7]
  holA (Cp4202_1562): DNA polymerase III subunit delta [K02340; EC 2.7.7.7]
  dnaX (Cp4202_0226): DNA polymerase III subunit gamma/tau [K02341; EC 2.7.7.7]
  dnaQ1 (Cp4202_0154): DNA polymerase III subunit epsilon [K02342; EC 2.7.7.7]
  dnaQ2 (Cp4202_0858): DNA polymerase III subunit epsilon [K02342; EC 2.7.7.7]
  dnaQ3 (Cp4202_0889): DNA polymerase III subunit epsilon [K02342; EC 2.7.7.7]
  Cp4202_1355: DNA polymerase III PolC [K02342; EC 2.7.7.7]
  priA (Cp4202_1112): Primosomal protein N [K04066; EC 5.6.2.4]

Name of this pathway: Homologous recombination - Corynebacterium pseudotuberculosis 42/02-A
KEGG pathway cos03440
Class: Genetic Information Processing > Replication and repair
